One subsystem of AGORA2 Streptococcus agalactiae GB00020, a genome-scale metabolic model of Streptococcus agalactiae GB00020, version 2.01: 70 reactions and 51 genes.

1. 2,3-Cyclic UMP 3-nucleotidohydrolase, EC 3.1.4.16
   2,3-cyclic UMP(1-) + H2O -> 3-UMP(2-) + H+  (cytosol)
   Genes: WP_000033919.1 or SAG0305_RS120415

2. 2,3-Cyclic CMP 3-nucleotidohydrolase, EC 3.1.4.16
   2,3-Cyclic CMP + H2O -> 3-cmp + H+  (cytosol)
   Genes: SAG0305_RS120415 or WP_000033919.1

3. 2,3-Cyclic AMP 3-nucleotidohydrolase, EC 3.1.4.16
   2,3-Cyclic AMP + H2O -> 3-AMP(2-) + H+  (cytosol)
   Genes: WP_000033919.1 or SAG0305_RS120415

4. 2,3-Cyclic GMP 3-nucleotidohydrolase, EC 3.1.4.16
   2,3-Cyclic GMP + H2O -> 3-GMP + H+  (cytosol)
   Genes: WP_000033919.1 or SAG0305_RS120415

5. Adenylate Kinase, EC 2.7.4.3
   AMP + ATP <-> 2 ADP  (cytosol)
   Genes: 1154896.3.1441_17.peg

6. Adentylate Kinase (GTP), EC 2.7.4.10, 2.7.4.4
   AMP + GTP <-> ADP + GDP  (cytosol)
   Genes: 1154896.3.1441_17.peg

7. Adenylate Cyclase, EC 4.6.1.1
   ATP -> 3,5-cyclic AMP(1-) + Diphosphate  (cytosol)
   Genes: (WP_000149081.1 or SAG0305_RS111360) or (SAG0305_RS111360 or WP_000149081.1)

8. ADPribose Diphosphatase, EC 3.6.1.13
   ADPribose + H2O -> AMP + 2 H+ + alpha-D-Ribose 5-phosphate  (cytosol)
   Genes: QOR44_RS07540 or SAG0305_RS115740

9. 3, 5-Bisphosphate Nucleotidase, EC 3.1.3.7, 3.1.3.97
   H2O + adenosine 3,5-bismonophosphate(4-) -> AMP + phosphate  (cytosol)

10. ATPcytidine 5-Phosphotransferase, EC 2.7.1.213, 2.7.1.48
   ATP + Cytidine -> ADP + CMP + H+  (cytosol)
   Genes: SAG0305_RS114385 or udk

11. cytidine kinase (GTP), EC 2.7.1.213, 2.7.1.48
   Cytidine + GTP -> CMP + GDP + H+  (cytosol)
   Genes: SAG0305_RS114385 or udk

12. Cytidylate Kinase (CMP), EC 2.7.4.14, 2.7.4.25
   ATP + CMP <-> ADP + CDP  (cytosol)
   Genes: WP_001084717.1 or SAG0305_RS117595

13. adenylate kinase (CTP)
   AMP + CTP <-> ADP + CDP  (cytosol)
   Genes: 1154896.3.1441_17.peg

14. Nucleoside-Diphosphate Kinase (ATP:CDP), EC 2.7.4.6
   ATP + CDP <-> ADP + CTP  (cytosol)
   Genes: SAG0305_RS114040 or WP_000438314.1

15. ribonucleoside-triphosphate reductase (CTP), EC 1.17.4.2
   CTP + Reduced thioredoxin -> dCTP + H2O + Oxidized thioredoxin  (cytosol)
   Genes: SAG0305_RS118750

16. adenylate kinase (dCTP)
   AMP + dCTP <-> ADP + dCDP  (cytosol)
   Genes: 1154896.3.1441_17.peg

17. Cytidylate Kinase (dCMP), EC 2.7.4.13, 2.7.4.14, 2.7.4.25
   ATP + dCMP <-> ADP + dCDP  (cytosol)
   Genes: SAG0305_RS117595 or WP_001084717.1

18. Nucleoside-Diphosphate Kinase (ATP:dCDP), EC 2.7.4.6
   ATP + dCDP <-> ADP + dCTP  (cytosol)
   Genes: SAG0305_RS114040 or WP_000438314.1

19. Ribonucleoside-Diphosphate Reductase (CDP), EC 1.17.4.1
   CDP + Reduced thioredoxin -> dCDP + H2O + Oxidized thioredoxin  (cytosol)
   Genes: (SAG0305_RS117850 or SAG0305_RS114425) and (SAG0305_RS117845 or SAG0305_RS120420) and (SAG0305_RS117840 or SAG0305_RS114420)

20. Deoxyuridine Kinase (ATP:Deoxyuridine), EC 2.7.1.145, 2.7.1.21
   ATP + Deoxyuridine -> ADP + dUMP + H+  (cytosol)
   Genes: SAG0305_RS111445 or WP_000068112.1

21. Thymidylate Synthase, EC 2.1.1.45
   dUMP + 5,10-Methylenetetrahydrofolate -> 7,8-Dihydrofolate + dTMP  (cytosol)
   Genes: 1154896.3.725_20.peg

22. DTMP Kinase, EC 2.7.4.12, 2.7.4.13, 2.7.4.9
   ATP + dTMP -> ADP + dTDP  (cytosol)
   Genes: SAG0305_RS115895 or WP_000715594.1

23. adenylate kinase (dTTP)
   AMP + dTTP <-> ADP + dTDP  (cytosol)
   Genes: 1154896.3.1441_17.peg

24. Nucleoside-Diphosphate Kinase (ATP:dTDP), EC 2.7.4.6
   ATP + dTDP <-> ADP + dTTP  (cytosol)
   Genes: SAG0305_RS114040 or WP_000438314.1

25. ATP:dUMP Phosphotransferase, EC 3.2.1.18
   ATP + dUMP <-> ADP + dUDP  (cytosol)
   Genes: (gmk or SAG0305_RS113025) or WP_000715594.1

26. adenylate kinase (dUTP)
   AMP + dUTP <-> ADP + dUDP  (cytosol)
   Genes: 1154896.3.1441_17.peg

27. Nucleoside-Diphosphate Kinase (ATP:dUDP), EC 2.7.4.6
   ATP + dUDP <-> ADP + dUTP  (cytosol)
   Genes: SAG0305_RS114040 or WP_000438314.1

28. Deoxyuridine Phosphorylase, EC 2.4.2.1, 2.4.2.2, 2.4.2.3, 2.4.2.4
   Deoxyuridine + phosphate <-> 2-Deoxy-D-ribose 1-phosphate + uracil  (cytosol)
   Genes: (SAG0305_RS110930 or SAG0305_RS110920) or (deoD or WP_000173387.1 or WP_001866071.1)

29. Nucleoside-Diphosphate Kinase (ATP:GDP), EC 2.7.4.6
   ATP + GDP <-> ADP + GTP  (cytosol)
   Genes: SAG0305_RS114040 or WP_000438314.1

30. Nucleoside-Diphosphate Kinase (ATP:DIDP), EC 2.7.4.6
   ATP + dIDP <-> ADP + dITP(4-)  (cytosol)
   Genes: WP_000438314.1

31. Nucleoside-Diphosphate Kinase (ATP:UDP), EC 2.7.4.6
   ATP + UDP <-> ADP + UTP  (cytosol)
   Genes: 1154896.3.1394_16.peg

32. CTP Synthase (NH3), EC 6.3.4.2
   ATP + Ammonium + UTP -> ADP + CTP + 2 H+ + phosphate  (cytosol)
   Genes: SAG0305_RS113250 or (SAG0305_RS113340 or WP_000514047.1)

33. UTPcytidine 5-phosphotransferase, EC 2.7.1.48
   Cytidine + UTP -> CMP + H+ + UDP  (cytosol)
   Genes: SAG0305_RS114385 or udk

34. ribonucleoside-triphosphate reductase (UTP), EC 1.17.4.2
   Reduced thioredoxin + UTP -> dUTP + H2O + Oxidized thioredoxin  (cytosol)
   Genes: SAG0305_RS118750

35. Uridine triphosphate:AMP phosphotransferase, EC 2.7.4.10
   AMP + UTP <-> ADP + UDP  (cytosol)
   Genes: 1154896.3.1441_17.peg

36. ATP:nucleoside-phosphate phosphotransferase
   ATP + Nucleoside phosphate <-> ADP + Nucleoside diphosphate  (cytosol)
   Genes: SAG0305_RS113025 or gmk

37. 5-Nucleotidase (AMP), EC 3.1.3.5
   AMP + H2O -> Adenosine + phosphate  (cytosol)
   Genes: SAG0305_RS117325

38. Adenosine Kinase, EC 2.7.1.20, 2.7.1.74
   Adenosine + ATP -> ADP + AMP + H+  (cytosol)
   Genes: SAG0305_RS115540 or WP_000930245.1

39. Purine-Nucleoside Phosphorylase (Adenosine), EC 2.4.2.1
   Adenosine + phosphate <-> Adenine + alpha-D-Ribose 1-phosphate  (cytosol)
   Genes: (SAG0305_RS110930 or SAG0305_RS110920) or (deoD or WP_000173387.1 or WP_001866071.1)

40. Purine-Nucleoside Phosphorylase (Xanthosine), EC 2.4.2.-, 2.4.2.1
   phosphate + xanthosine <-> alpha-D-Ribose 1-phosphate + Xanthine  (cytosol)
   Genes: (SAG0305_RS110920 or SAG0305_RS110930) or (WP_001866071.1 or deoD or WP_000173387.1)

41. Ribonucleoside-Diphosphate Reductase (ADP), EC 1.17.4.1
   ADP + Reduced thioredoxin -> dADP + H2O + Oxidized thioredoxin  (cytosol)
   Genes: (SAG0305_RS114425 or SAG0305_RS117850) and (SAG0305_RS114420 or SAG0305_RS117840) and (SAG0305_RS117845 or SAG0305_RS120420)

42. adenylate kinase (dATP)
   AMP + dATP <-> ADP + dADP  (cytosol)
   Genes: 1154896.3.1441_17.peg

43. guanylate kinase (GMPdATP), EC 2.7.4.8
   dATP + GMP <-> dADP + GDP  (cytosol)
   Genes: SAG0305_RS113025 or gmk

44. Nucleoside-Diphosphate Kinase (ATP:dADP), EC 2.7.4.6
   ATP + dADP <-> ADP + dATP  (cytosol)
   Genes: SAG0305_RS114040 or WP_000438314.1

45. ATP:AMP Phosphotransferase Ec:2.7.4.11
   ATP + dAMP(2-) <-> ADP + dADP  (cytosol)
   Genes: WP_001050420.1 or SAG0305_RS113825

46. Ribonucleoside-Diphosphate Reductase (GDP), EC 1.17.4.1
   GDP + Reduced thioredoxin -> dGDP + H2O + Oxidized thioredoxin  (cytosol)
   Genes: (SAG0305_RS117840 or SAG0305_RS114420) and (SAG0305_RS117845 or SAG0305_RS120420) and (SAG0305_RS117850 or SAG0305_RS114425)

47. adenylate kinase (dGTP)
   AMP + dGTP <-> ADP + dGDP  (cytosol)
   Genes: 1154896.3.1441_17.peg

48. Deoxyguanylate Kinase (dGMP:ATP), EC 2.7.4.12, 2.7.4.13, 2.7.4.8
   ATP + dGMP <-> ADP + dGDP  (cytosol)
   Genes: (SAG0305_RS113025 or gmk) or (gmk or SAG0305_RS113025)

49. Nucleoside-Diphosphate Kinase (ATP:dGDP), EC 2.7.4.6
   ATP + dGDP <-> ADP + dGTP  (cytosol)
   Genes: SAG0305_RS114040 or WP_000438314.1

50. Nucleoside triphosphate tripolyhydrolase, EC 3.1.5.1
   dGTP + H2O -> Deoxyguanosine + triphosphate(5-)  (cytosol)
   Genes: SAG0305_RS112195

51. ATP:Deoxyguanosine 5-Phosphotransferase, EC 2.7.1.113
   ATP + Deoxyguanosine -> ADP + dGMP + H+  (cytosol)
   Genes: ((SAG0305_RS120110 or WP_000909527.1) and SAG0305_RS120110) or SAG0305_RS120110

52. 5-Nucleotidase (dGMP), EC 3.1.3.5, 3.1.3.89
   dGMP + H2O -> Deoxyguanosine + phosphate  (cytosol)
   Genes: SAG0305_RS117325

53. adenylate kinase (Inorganic triphosphate), EC 2.7.4.3
   AMP + triphosphate(5-) <-> ADP + Diphosphate  (cytosol)
   Genes: WP_001050420.1 or SAG0305_RS113825

54. Ribonucleoside-Diphosphate Reductase (UDP), EC 1.17.4.1
   Reduced thioredoxin + UDP -> dUDP + H2O + Oxidized thioredoxin  (cytosol)
   Genes: (SAG0305_RS114425 or SAG0305_RS117850) and (SAG0305_RS117845 or SAG0305_RS120420) and (SAG0305_RS117840 or SAG0305_RS114420)

55. ribonucleoside-triphosphate reductase (ATP), EC 1.17.4.2
   ATP + Reduced thioredoxin -> dATP + H2O + Oxidized thioredoxin  (cytosol)
   Genes: SAG0305_RS118750

56. ribonucleoside-triphosphate reductase (GTP), EC 1.17.4.2
   GTP + Reduced thioredoxin -> dGTP + H2O + Oxidized thioredoxin  (cytosol)
   Genes: SAG0305_RS118750

57. Thymidine Kinase (ATP:Thymidine), EC 2.7.1.145, 2.7.1.21
   ATP + Thymidine -> ADP + dTMP + H+  (cytosol)
   Genes: WP_000068112.1 or SAG0305_RS111445

58. UMP Kinase, EC 2.7.4.14, 2.7.4.22, 2.7.4.4
   ATP + UMP <-> ADP + UDP  (cytosol)
   Genes: (WP_001050420.1 or SAG0305_RS113825) or (gmk or SAG0305_RS113025)

59. Adenylosuccinate Synthase, EC 6.3.4.4
   L-aspartate + GTP + IMP -> N6-(1,2-Dicarboxyethyl)-AMP + GDP + 2 H+ + phosphate  (cytosol)
   Genes: 1154896.3.757.peg

60. ITPcytidine 5-phosphotransferase, EC 2.7.4.14
   Cytidine + ITP(3-) -> CMP + H+ + IDP(3-)  (cytosol)
   Genes: SAG0305_RS117595 or WP_001084717.1

61. Nucleoside-Diphosphate Kinase (ATP:IDP), EC 2.7.4.6
   ATP + IDP(3-) <-> ADP + ITP(3-)  (cytosol)
   Genes: SAG0305_RS114040 or WP_000438314.1

62. Deoxyadenosine Deaminase, EC 3.5.4.4
   2-deoxyadenosine + H2O + H+ -> Deoxyinosine + Ammonium  (cytosol)
   Genes: SAG0305_RS112070 or WP_000189639.1

63. Deoxyadenosine Kinase, EC 2.7.1.145, 2.7.1.74, 2.7.1.76
   ATP + 2-deoxyadenosine -> ADP + dAMP(2-) + H+  (cytosol)
   Genes: (WP_000909527.1 or SAG0305_RS120110) and SAG0305_RS120110

64. 5-Nucleotidase (dAMP), EC 3.1.3.5, 3.1.3.89
   dAMP(2-) + H2O -> 2-deoxyadenosine + phosphate  (cytosol)
   Genes: SAG0305_RS117325

65. Guanylate Kinase (GMP:ATP), EC 2.7.4.8
   ATP + GMP <-> ADP + GDP  (cytosol)
   Genes: (SAG0305_RS113025 or gmk) or (gmk or SAG0305_RS113025)

66. GMP Reductase, EC 1.7.1.7
   GMP + 2 H+ + NADPH -> IMP + NADP+ + Ammonium  (cytosol)
   Genes: 1154896.3.1920.peg

67. IMP Dehydrogenase, EC 1.1.1.205
   H2O + IMP + NAD+ -> H+ + NADH + Xanthosine 5-phosphate  (cytosol)
   Genes: 1154896.3.1812_19.peg or 1154896.3.829_19.peg

68. GMP Synthase, EC 6.3.5.2
   ATP + L-glutamine + H2O + Xanthosine 5-phosphate -> AMP + L-glutamate + GMP + 2 H+ + Diphosphate  (cytosol)
   Genes: 1154896.3.508_17.peg

69. 5-Nucleotidase (GMP), EC 3.1.3.5
   GMP + H2O -> Guanosine + phosphate  (cytosol)
   Genes: SAG0305_RS117325

70. 5-Nucleotidase (XMP), EC 3.1.3.5
   H2O + Xanthosine 5-phosphate -> phosphate + xanthosine  (cytosol)
   Genes: SAG0305_RS117325

Genes: WP_000033919.1, SAG0305_RS120415, 1154896.3.1441_17.peg, WP_001050420.1, SAG0305_RS113825, WP_000149081.1, SAG0305_RS111360, SAG0305_RS115540, WP_000930245.1, QOR44_RS07540, SAG0305_RS115740, 1154896.3.757.peg, SAG0305_RS113250, SAG0305_RS113340, WP_000514047.1, SAG0305_RS114385, udk, SAG0305_RS117595, WP_001084717.1, SAG0305_RS112070, WP_000189639.1, WP_000909527.1, SAG0305_RS120110, SAG0305_RS113025, gmk, SAG0305_RS115895, WP_000715594.1, SAG0305_RS111445, WP_000068112.1, SAG0305_RS110930, SAG0305_RS110920, deoD, WP_000173387.1, WP_001866071.1, 1154896.3.1920.peg, 1154896.3.508_17.peg, 1154896.3.1812_19.peg, 1154896.3.829_19.peg, SAG0305_RS114040, WP_000438314.1, 1154896.3.1394_16.peg, SAG0305_RS117325, SAG0305_RS112195, SAG0305_RS114425, SAG0305_RS117850, SAG0305_RS114420, SAG0305_RS117840, SAG0305_RS117845, SAG0305_RS120420, SAG0305_RS118750, 1154896.3.725_20.peg

Subsystem: Nucleotide interconversion